NT5032 (franciscozorrilla/melanie_screen_GEMs): Glycerophospholipid metabolism
Organism: an organism or community that the file does not name
118 reactions and 13 genes.
The model file names no subsystems; reactions are grouped by the subsystem or pathway that their identifiers have in BiGG, VMH, KEGG or MetaCyc, so a group may be only a fragment of its pathway.

reaction | equation | compartment | EC | gene rule | PMID
ACPPAT120: Acyl-(acyl carrier protein):phosphate acyltransferase (C12:0) | Dodecanoyl-ACP (n-C12:0ACP) + H+ + Phosphate -> Acyl carrier protein + Dodecanoly-phosphate (n-C12:0) | cytosol | - | - | -
APH120: Acylphosphatase (C12:0) | Dodecanoly-phosphate (n-C12:0) + H2O -> Dodecanoate (n-C12:0) + 2 H+ + Phosphate | cytosol | - | NZ_CP075979_1_2160 | -
2AGPGAT120: 2-acyl-glycerophospho-glycerol acyltransferase (n-C12:0) | 2-Acyl-sn-glycero-3-phosphoglycerol (n-C12:0) + ATP + Dodecanoate (n-C12:0) -> AMP + Phosphatidylglycerol (didodecanoyl, n-C12:0) + Diphosphate | cytosol | - | - | -
ACPPAT140: Acyl-(acyl carrier protein):phosphate acyltransferase (C14:0) | H+ + Myristoyl-ACP (n-C14:0ACP) + Phosphate -> Acyl carrier protein + Tetradecanoyl-phosphate (n-C14:0) | cytosol | - | - | -
APH140: Acylphosphatase (C14:0) | H2O + Tetradecanoyl-phosphate (n-C14:0) -> 2 H+ + Phosphate + Tetradecanoate (n-C14:0) | cytosol | - | NZ_CP075979_1_2160 | -
2AGPGAT140: 2-acyl-glycerophospho-glycerol acyltransferase (n-C14:0) | 2-Acyl-sn-glycero-3-phosphoglycerol (n-C14:0) + ATP + Tetradecanoate (n-C14:0) -> AMP + Phosphatidylglycerol (ditetradecanoyl, n-C14:0) + Diphosphate | cytosol | - | - | -
ACPPAT141: Acyl-(acyl carrier protein):phosphate acyltransferase (C14:1) | H+ + Phosphate + Cis-tetradec-7-enoyl-[acyl-carrier protein] (n-C14:1) -> Acyl carrier protein + Tetradecanoyl-phosphate (n-C14:1) | cytosol | - | - | -
APH141: Acylphosphatase (C14:1) | H2O + Tetradecanoyl-phosphate (n-C14:1) -> 2 H+ + Phosphate + Tetradecenoate (n-C14:1) | cytosol | - | NZ_CP075979_1_2160 | -
2AGPGAT141: 2-acyl-glycerophospho-glycerol acyltransferase (n-C14:1) | 2-Acyl-sn-glycero-3-phosphoglycerol (n-C14:1) + ATP + Tetradecenoate (n-C14:1) -> AMP + Phosphatidylglycerol (ditetradec-7-enoyl, n-C14:1) + Diphosphate | cytosol | - | - | -
ACPPAT160: Acyl-(acyl carrier protein):phosphate acyltransferase (C16:0) | H+ + Palmitoyl-ACP (n-C16:0ACP) + Phosphate -> Acyl carrier protein + Hexadecanoyl-phosphate (n-C16:0) | cytosol | - | - | -
APH160: Acylphosphatase (C16:0) | H2O + Hexadecanoyl-phosphate (n-C16:0) -> 2 H+ + Hexadecanoate (n-C16:0) + Phosphate | cytosol | - | NZ_CP075979_1_2160 | -
2AGPGAT160: 2-acyl-glycerophospho-glycerol acyltransferase (n-C16:0) | 2-Acyl-sn-glycero-3-phosphoglycerol (n-C16:0) + ATP + Hexadecanoate (n-C16:0) -> AMP + Phosphatidylglycerol (dihexadecanoyl, n-C16:0) + Diphosphate | cytosol | - | - | -
ACPPAT161: Acyl-(acyl carrier protein):phosphate acyltransferase (C16:1) | H+ + Cis-hexadec-9-enoyl-[acyl-carrier protein] (n-C16:1) + Phosphate -> Acyl carrier protein + Hexadecanoyl-phosphate (n-C16:1) | cytosol | - | - | -
APH161: Acylphosphatase (C16:1) | H2O + Hexadecanoyl-phosphate (n-C16:1) -> 2 H+ + Hexadecenoate (n-C16:1) + Phosphate | cytosol | - | NZ_CP075979_1_2160 | -
2AGPGAT161: 2-acyl-glycerophospho-glycerol acyltransferase (n-C16:1) | 2-Acyl-sn-glycero-3-phosphoglycerol (n-C16:1) + ATP + Hexadecenoate (n-C16:1) -> AMP + Phosphatidylglycerol (dihexadec-9-enoyl, n-C16:1) + Diphosphate | cytosol | - | - | -
ACPPAT180: Acyl-(acyl carrier protein):phosphate acyltransferase (C18:0) | H+ + Octadecanoyl-ACP (n-C18:0ACP) + Phosphate -> Acyl carrier protein + Octadecanoyl-phosphate (n-C18:0) | cytosol | - | - | -
APH180: Acylphosphatase (C18:0) | H2O + Octadecanoyl-phosphate (n-C18:0) -> 2 H+ + Octadecanoate (n-C18:0) + Phosphate | cytosol | - | NZ_CP075979_1_2160 | -
2AGPGAT180: 2-acyl-glycerophospho-glycerol acyltransferase (n-C18:0) | 2-Acyl-sn-glycero-3-phosphoglycerol (n-C18:0) + ATP + Octadecanoate (n-C18:0) -> AMP + Phosphatidylglycerol (dioctadecanoyl, n-C18:0) + Diphosphate | cytosol | - | - | -
ACPPAT181: Acyl-(acyl carrier protein):phosphate acyltransferase (C18:1) | H+ + Cis-octadec-11-enoyl-[acyl-carrier protein] (n-C18:1) + Phosphate -> Acyl carrier protein + Octadecanoyl-phosphate (n-C18:1) | cytosol | - | - | -
APH181: Acylphosphatase (C18:1) | H2O + Octadecanoyl-phosphate (n-C18:1) -> 2 H+ + Octadecenoate (n-C18:1) + Phosphate | cytosol | - | NZ_CP075979_1_2160 | -
2AGPGAT181: 2-acyl-glycerophospho-glycerol acyltransferase (n-C18:1) | 2-Acyl-sn-glycero-3-phosphoglycerol (n-C18:1) + ATP + Octadecenoate (n-C18:1) -> AMP + Phosphatidylglycerol (dioctadec-11-enoyl, n-C18:1) + Diphosphate | cytosol | - | - | -
DAGK120: Diacylglycerol kinase (n-C12:0) | 1,2-Diacyl-sn-glycerol (didodecanoyl, n-C12:0) + ATP -> ADP + H+ + 1,2-didodecanoyl-sn-glycerol 3-phosphate | cytosol | - | NZ_CP075979_1_2204 | -
DASYN120: CDP-diacylglycerol synthetase (n-C12:0) | CTP + H+ + 1,2-didodecanoyl-sn-glycerol 3-phosphate -> CDP-1,2-didodecanoylglycerol + Diphosphate | cytosol | 2.7.7.41 | NZ_CP075979_1_1865 | -
PGSA120: Phosphatidylglycerol synthase (n-C12:0) | CDP-1,2-didodecanoylglycerol + Glycerol 3-phosphate -> CMP + H+ + Phosphatidylglycerophosphate (didodecanoyl, n-C12:0) | cytosol | 2.7.8.5 | NZ_CP075979_1_1855 | -
PSSA120: Phosphatidylserine syntase (n-C12:0) | CDP-1,2-didodecanoylglycerol + L-Serine -> CMP + H+ + Phosphatidylserine (didodecanoyl, n-C12:0) | cytosol | 2.7.8.8 | NZ_CP075979_1_1496 | -
PSD120: Phosphatidylserine decarboxylase (n-C12:0) | H+ + Phosphatidylserine (didodecanoyl, n-C12:0) -> CO2 + Phosphatidylethanolamine (didodecanoyl, n-C12:0) | cytosol | 4.1.1.65 | NZ_CP075979_1_31 | -
DAGK140: Diacylglycerol kinase (n-C14:0) | 1,2-Diacyl-sn-glycerol (ditetradecanoyl, n-C14:0) + ATP -> ADP + H+ + 1,2-ditetradecanoyl-sn-glycerol 3-phosphate | cytosol | - | NZ_CP075979_1_2204 | -
DASYN140: CDP-diacylglycerol synthetase (n-C14:0) | CTP + H+ + 1,2-ditetradecanoyl-sn-glycerol 3-phosphate -> CDP-1,2-ditetradecanoylglycerol + Diphosphate | cytosol | 2.7.7.41 | NZ_CP075979_1_1865 | -
PGSA140: Phosphatidylglycerol synthase (n-C14:0) | CDP-1,2-ditetradecanoylglycerol + Glycerol 3-phosphate -> CMP + H+ + Phosphatidylglycerophosphate (ditetradecanoyl, n-C14:0) | cytosol | - | NZ_CP075979_1_1855 | -
PSSA140: Phosphatidylserine syntase (n-C14:0) | CDP-1,2-ditetradecanoylglycerol + L-Serine -> CMP + H+ + Phosphatidylserine (ditetradecanoyl, n-C14:0) | cytosol | - | NZ_CP075979_1_1496 | -
PSD140: Phosphatidylserine decarboxylase (n-C14:0) | H+ + Phosphatidylserine (ditetradecanoyl, n-C14:0) -> CO2 + Phosphatidylethanolamine (ditetradecanoyl, n-C14:0) | cytosol | - | NZ_CP075979_1_31 | -
DAGK141: Diacylglycerol kinase (n-C14:1) | 1,2-Diacyl-sn-glycerol (ditetradec-7-enoyl, n-C14:1) + ATP -> ADP + H+ + 1,2-ditetradec-7-enoyl-sn-glycerol 3-phosphate | cytosol | - | - | -
DASYN141: CDP-diacylglycerol synthetase (n-C14:1) | CTP + H+ + 1,2-ditetradec-7-enoyl-sn-glycerol 3-phosphate -> CDP-1,2-ditetradec-7-enoylglycerol + Diphosphate | cytosol | 2.7.7.41 | - | -
PGSA141: Phosphatidylglycerol synthase (n-C14:1) | CDP-1,2-ditetradec-7-enoylglycerol + Glycerol 3-phosphate -> CMP + H+ + Phosphatidylglycerophosphate (ditetradec-7-enoyl, n-C14:1) | cytosol | - | - | -
PSSA141: Phosphatidylserine syntase (n-C14:1) | CDP-1,2-ditetradec-7-enoylglycerol + L-Serine -> CMP + H+ + Phosphatidylserine (ditetradec-7-enoyl, n-C14:1) | cytosol | - | - | -
PSD141: Phosphatidylserine decarboxylase (n-C14:1) | H+ + Phosphatidylserine (ditetradec-7-enoyl, n-C14:1) -> CO2 + Phosphatidylethanolamine (ditetradec-7-enoyl, n-C14:1) | cytosol | - | - | -
DAGK160: Diacylglycerol kinase (n-C16:0) | 1,2-Diacyl-sn-glycerol (dihexadecanoyl, n-C16:0) + ATP -> ADP + H+ + 1,2-dihexadecanoyl-sn-glycerol 3-phosphate | cytosol | 2.7.1.107 | NZ_CP075979_1_2204 | -
DASYN160: CDP-diacylglycerol synthetase (n-C16:0) | CTP + H+ + 1,2-dihexadecanoyl-sn-glycerol 3-phosphate -> CDP-1,2-dihexadecanoylglycerol + Diphosphate | cytosol | 2.7.7.41 | NZ_CP075979_1_1865 | -
PGSA160: Phosphatidylglycerol synthase (n-C16:0) | CDP-1,2-dihexadecanoylglycerol + Glycerol 3-phosphate -> CMP + H+ + Phosphatidylglycerophosphate (dihexadecanoyl, n-C16:0) | cytosol | 2.7.8.5 | NZ_CP075979_1_1855 | -
PSSA160: Phosphatidylserine syntase (n-C16:0) | CDP-1,2-dihexadecanoylglycerol + L-Serine -> CMP + H+ + Phosphatidylserine (dihexadecanoyl, n-C16:0) | cytosol | 2.7.8.8 | NZ_CP075979_1_1496 | -
PSD160: Phosphatidylserine decarboxylase (n-C16:0) | H+ + Phosphatidylserine (dihexadecanoyl, n-C16:0) -> CO2 + Phosphatidylethanolamine (dihexadecanoyl, n-C16:0) | cytosol | 4.1.1.65 | NZ_CP075979_1_31 | -
DAGK161: Diacylglycerol kinase (n-C16:1) | 1,2-Diacyl-sn-glycerol (dihexadec-9-enoyl, n-C16:1) + ATP -> ADP + H+ + 1,2-dihexadec-9-enoyl-sn-glycerol 3-phosphate | cytosol | - | NZ_CP075979_1_2204 | -
DASYN161: CDP-diacylglycerol synthetase (n-C16:1) | CTP + H+ + 1,2-dihexadec-9-enoyl-sn-glycerol 3-phosphate -> CDP-1,2-dihexadec-9-enoylglycerol + Diphosphate | cytosol | 2.7.7.41 | NZ_CP075979_1_1865 | -
PGSA161: Phosphatidylglycerol synthase (n-C16:1) | CDP-1,2-dihexadec-9-enoylglycerol + Glycerol 3-phosphate -> CMP + H+ + Phosphatidylglycerophosphate (dihexadec-9-enoyl, n-C16:1) | cytosol | 2.7.8.5 | NZ_CP075979_1_1855 | -
PSSA161: Phosphatidylserine syntase (n-C16:1) | CDP-1,2-dihexadec-9-enoylglycerol + L-Serine -> CMP + H+ + Phosphatidylserine (dihexadec-9-enoyl, n-C16:1) | cytosol | 2.7.8.8 | NZ_CP075979_1_1496 | -
PSD161: Phosphatidylserine decarboxylase (n-C16:1) | H+ + Phosphatidylserine (dihexadec-9-enoyl, n-C16:1) -> CO2 + Phosphatidylethanolamine (dihexadec-9enoyl, n-C16:1) | cytosol | 4.1.1.65 | NZ_CP075979_1_31 | -
DAGK180: Diacylglycerol kinase (n-C18:0) | 1,2-Diacyl-sn-glycerol (dioctadecanoyl, n-C18:0) + ATP -> ADP + H+ + 1,2-dioctadecanoyl-sn-glycerol 3-phosphate | cytosol | - | NZ_CP075979_1_2204 | -
DASYN180: CDP-diacylglycerol synthetase (n-C18:0) | CTP + H+ + 1,2-dioctadecanoyl-sn-glycerol 3-phosphate -> CDP-1,2-dioctadecanoylglycerol + Diphosphate | cytosol | 2.7.7.41 | NZ_CP075979_1_1865 | -
PGSA180: Phosphatidylglycerol synthase (n-C18:0) | CDP-1,2-dioctadecanoylglycerol + Glycerol 3-phosphate -> CMP + H+ + Phosphatidylglycerophosphate (dioctadecanoyl, n-C18:0) | cytosol | 2.7.8.5 | NZ_CP075979_1_1855 | -
PSSA180: Phosphatidylserine syntase (n-C18:0) | CDP-1,2-dioctadecanoylglycerol + L-Serine -> CMP + H+ + Phosphatidylserine (dioctadecanoyl, n-C18:0) | cytosol | 2.7.8.8 | NZ_CP075979_1_1496 | -
PSD180: Phosphatidylserine decarboxylase (n-C18:0) | H+ + Phosphatidylserine (dioctadecanoyl, n-C18:0) -> CO2 + Phosphatidylethanolamine (dioctadecanoyl, n-C18:0) | cytosol | 4.1.1.65 | NZ_CP075979_1_31 | -
DAGK181: Diacylglycerol kinase (n-C18:1) | 1,2-Diacyl-sn-glycerol (dioctadec-11-enoyl, n-C18:1) + ATP -> ADP + H+ + 1,2-dioctadec-11-enoyl-sn-glycerol 3-phosphate | cytosol | - | NZ_CP075979_1_2204 | -
DASYN181: CDP-diacylglycerol synthetase (n-C18:1) | CTP + H+ + 1,2-dioctadec-11-enoyl-sn-glycerol 3-phosphate -> CDP-1,2-dioctadec-11-enoylglycerol + Diphosphate | cytosol | 2.7.7.41 | NZ_CP075979_1_1865 | -
PGSA181: Phosphatidylglycerol synthase (n-C18:1) | CDP-1,2-dioctadec-11-enoylglycerol + Glycerol 3-phosphate -> CMP + H+ + Phosphatidylglycerophosphate (dioctadec-11-enoyl, n-C18:1) | cytosol | 2.7.8.5 | NZ_CP075979_1_1855 | -
PSSA181: Phosphatidylserine syntase (n-C18:1) | CDP-1,2-dioctadec-11-enoylglycerol + L-Serine -> CMP + H+ + Phosphatidylserine (dioctadec-11-enoyl, n-C18:1) | cytosol | 2.7.8.8 | NZ_CP075979_1_1496 | -
PSD181: Phosphatidylserine decarboxylase (n-C18:1) | H+ + Phosphatidylserine (dioctadec-11-enoyl, n-C18:1) -> CO2 + Phosphatidylethanolamine (dioctadec-11-enoyl, n-C18:1) | cytosol | 4.1.1.65 | NZ_CP075979_1_31 | -
GPDDA1: Glycerophosphodiester phosphodiesterase (Glycerophosphocholine) | Sn-Glycero-3-phosphocholine + H2O -> Choline + Glycerol 3-phosphate + H+ | cytosol | 3.1.4.46 | NZ_CP075979_1_437 | -
G3PAT120: Glycerol-3-phosphate acyltransferase (C12:0) | Dodecanoyl-ACP (n-C12:0ACP) + Glycerol 3-phosphate -> 1-dodecanoyl-sn-glycerol 3-phosphate + Acyl carrier protein | cytosol | 2.3.1.15 | NZ_CP075979_1_1901 | -
AGPAT120: 1-tetradecanoyl-sn-glycerol 3-phosphate O-acyltransferase (n-C12:0) | 1-dodecanoyl-sn-glycerol 3-phosphate + Dodecanoyl-ACP (n-C12:0ACP) -> Acyl carrier protein + 1,2-didodecanoyl-sn-glycerol 3-phosphate | cytosol | 2.3.1.51 | NZ_CP075979_1_1486 or NZ_CP075979_1_1582 | -
G3PAT140: Glycerol-3-phosphate acyltransferase (C14:0) | Glycerol 3-phosphate + Myristoyl-ACP (n-C14:0ACP) -> 1-tetradecanoyl-sn-glycerol 3-phosphate + Acyl carrier protein | cytosol | 2.3.1.15 | NZ_CP075979_1_1901 | -
AGPAT140: 1-tetradecanoyl-sn-glycerol 3-phosphate O-acyltransferase (n-C14:0) | 1-tetradecanoyl-sn-glycerol 3-phosphate + Myristoyl-ACP (n-C14:0ACP) -> Acyl carrier protein + 1,2-ditetradecanoyl-sn-glycerol 3-phosphate | cytosol | 2.3.1.51 | NZ_CP075979_1_1486 or NZ_CP075979_1_1582 | -
G3PAT141: Glycerol-3-phosphate acyltransferase (C14:1) | Glycerol 3-phosphate + Cis-tetradec-7-enoyl-[acyl-carrier protein] (n-C14:1) -> 1-tetradec-7-enoyl-sn-glycerol 3-phosphate + Acyl carrier protein | cytosol | 2.3.1.15 | - | -
AGPAT141: 1-tetradec-7-enoyl-sn-glycerol 3-phosphate O-acyltransferase (n-C14:1) | 1-tetradec-7-enoyl-sn-glycerol 3-phosphate + Cis-tetradec-7-enoyl-[acyl-carrier protein] (n-C14:1) -> Acyl carrier protein + 1,2-ditetradec-7-enoyl-sn-glycerol 3-phosphate | cytosol | 2.3.1.51 | - | -
G3PAT160: Glycerol-3-phosphate acyltransferase (C16:0) | Glycerol 3-phosphate + Palmitoyl-ACP (n-C16:0ACP) -> 1-hexadecanoyl-sn-glycerol 3-phosphate + Acyl carrier protein | cytosol | 2.3.1.15 | NZ_CP075979_1_1901 | -
AGPAT160: 1-hexadecanoyl-sn-glycerol 3-phosphate O-acyltransferase (n-C16:0) | 1-hexadecanoyl-sn-glycerol 3-phosphate + Palmitoyl-ACP (n-C16:0ACP) -> Acyl carrier protein + 1,2-dihexadecanoyl-sn-glycerol 3-phosphate | cytosol | 2.3.1.51 | NZ_CP075979_1_1486 or NZ_CP075979_1_1582 | -
G3PAT161: Glycerol-3-phosphate acyltransferase (C16:1) | Glycerol 3-phosphate + Cis-hexadec-9-enoyl-[acyl-carrier protein] (n-C16:1) -> 1-hexadec-9-enoyl-sn-glycerol 3-phosphate + Acyl carrier protein | cytosol | 2.3.1.15 | NZ_CP075979_1_1901 | -
AGPAT161: 1-hexadec-7-enoyl-sn-glycerol 3-phosphate O-acyltransferase (n-C16:1) | 1-hexadec-9-enoyl-sn-glycerol 3-phosphate + Cis-hexadec-9-enoyl-[acyl-carrier protein] (n-C16:1) -> Acyl carrier protein + 1,2-dihexadec-9-enoyl-sn-glycerol 3-phosphate | cytosol | 2.3.1.51 | NZ_CP075979_1_1486 or NZ_CP075979_1_1582 | -
G3PAT180: Glycerol-3-phosphate acyltransferase (C18:0) | Glycerol 3-phosphate + Octadecanoyl-ACP (n-C18:0ACP) -> 1-octadecanoyl-sn-glycerol 3-phosphate + Acyl carrier protein | cytosol | 2.3.1.15 | NZ_CP075979_1_1901 | -
AGPAT180: 1-octadecanoyl-sn-glycerol 3-phosphate O-acyltransferase (n-C18:0) | 1-octadecanoyl-sn-glycerol 3-phosphate + Octadecanoyl-ACP (n-C18:0ACP) -> Acyl carrier protein + 1,2-dioctadecanoyl-sn-glycerol 3-phosphate | cytosol | 2.3.1.51 | NZ_CP075979_1_1486 or NZ_CP075979_1_1582 | -
G3PAT181: Glycerol-3-phosphate acyltransferase (C18:1) | Glycerol 3-phosphate + Cis-octadec-11-enoyl-[acyl-carrier protein] (n-C18:1) -> 1-octadec-11-enoyl-sn-glycerol 3-phosphate + Acyl carrier protein | cytosol | 2.3.1.15 | NZ_CP075979_1_1901 | -
AGPAT181: 1-octadec-7-enoyl-sn-glycerol 3-phosphate O-acyltransferase (n-C18:1) | 1-octadec-11-enoyl-sn-glycerol 3-phosphate + Cis-octadec-11-enoyl-[acyl-carrier protein] (n-C18:1) -> Acyl carrier protein + 1,2-dioctadec-11-enoyl-sn-glycerol 3-phosphate | cytosol | 2.3.1.51 | NZ_CP075979_1_1486 or NZ_CP075979_1_1582 | -
G3PD1: Glycerol-3-phosphate dehydrogenase (NAD) | Glycerol 3-phosphate + NAD+ <-> Dihydroxyacetone phosphate + H+ + NADH | cytosol | 1.1.1.94 | NZ_CP075979_1_2731 | -
GPDDA3: Glycerophosphodiester phosphodiesterase (Glycerophosphoserine) | Glycerophosphoserine + H2O -> Glycerol 3-phosphate + H+ + L-Serine | cytosol | 3.1.4.46 | NZ_CP075979_1_437 | -
GPDDA5: Glycerophosphodiester phosphodiesterase (Glycerophosphoinositol) | Sn-Glycero-3-phospho-1-inositol + H2O -> Glycerol 3-phosphate + H+ + Myo-Inositol | cytosol | 3.1.4.44 | NZ_CP075979_1_437 | -
LPLIPAL2E120: Lysophospholipase L2 (2-acylglycerophosphoethanolamine, n-C12:0) | 2-Acyl-sn-glycero-3-phosphoethanolamine (n-C12:0) + H2O -> Dodecanoate (n-C12:0) + Sn-Glycero-3-phosphoethanolamine + H+ | cytosol | - | NZ_CP075979_1_1121 | -
GPDDA2: Glycerophosphodiester phosphodiesterase (Glycerophosphoethanolamine) | Sn-Glycero-3-phosphoethanolamine + H2O -> Ethanolamine + Glycerol 3-phosphate + H+ | cytosol | 3.1.4.46 | NZ_CP075979_1_437 | -
LPLIPAL2E140: Lysophospholipase L2 (2-acylglycerophosphoethanolamine, n-C14:0) | 2-Acyl-sn-glycero-3-phosphoethanolamine (n-C14:0) + H2O -> Sn-Glycero-3-phosphoethanolamine + H+ + Tetradecanoate (n-C14:0) | cytosol | - | NZ_CP075979_1_1121 | -
LPLIPAL2E141: Lysophospholipase L2 (2-acylglycerophosphoethanolamine, n-C14:1) | 2-Acyl-sn-glycero-3-phosphoethanolamine (n-C14:1) + H2O -> Sn-Glycero-3-phosphoethanolamine + H+ + Tetradecenoate (n-C14:1) | cytosol | - | NZ_CP075979_1_1121 | -
LPLIPAL2E160: Lysophospholipase L2 (2-acylglycerophosphoethanolamine, n-C16:0) | 2-Acyl-sn-glycero-3-phosphoethanolamine (n-C16:0) + H2O -> Sn-Glycero-3-phosphoethanolamine + H+ + Hexadecanoate (n-C16:0) | cytosol | 3.1.1.5 | NZ_CP075979_1_1121 or NZ_CP075979_1_2176 | -
LPLIPAL2E161: Lysophospholipase L2 (2-acylglycerophosphoethanolamine, n-C16:1) | 2-Acyl-sn-glycero-3-phosphoethanolamine (n-C16:1) + H2O -> Sn-Glycero-3-phosphoethanolamine + H+ + Hexadecenoate (n-C16:1) | cytosol | - | NZ_CP075979_1_1121 | -
LPLIPAL2E180: Lysophospholipase L2 (2-acylglycerophosphoethanolamine, n-C18:0) | 2-Acyl-sn-glycero-3-phosphoethanolamine (n-C18:0) + H2O -> Sn-Glycero-3-phosphoethanolamine + H+ + Octadecanoate (n-C18:0) | cytosol | 3.1.1.5 | NZ_CP075979_1_1121 or NZ_CP075979_1_2176 | -
LPLIPAL2E181: Lysophospholipase L2 (2-acylglycerophosphoethanolamine, n-C18:1) | 2-Acyl-sn-glycero-3-phosphoethanolamine (n-C18:1) + H2O -> Sn-Glycero-3-phosphoethanolamine + H+ + Octadecenoate (n-C18:1) | cytosol | - | NZ_CP075979_1_1121 | -
LPLIPAL2G120: Lysophospholipase L2 (2-acylglycerophosphoglycerol, n-C12:0) | 2-Acyl-sn-glycero-3-phosphoglycerol (n-C12:0) + H2O -> Dodecanoate (n-C12:0) + Glycerophosphoglycerol + H+ | cytosol | - | NZ_CP075979_1_1121 | -
GPDDA4: Glycerophosphodiester phosphodiesterase (Glycerophosphoglycerol) | Glycerophosphoglycerol + H2O -> Glycerol + Glycerol 3-phosphate + H+ | cytosol | 3.1.4.46 | NZ_CP075979_1_437 | -
LPLIPAL2G140: Lysophospholipase L2 (2-acylglycerophosphoglycerol, n-C14:0) | 2-Acyl-sn-glycero-3-phosphoglycerol (n-C14:0) + H2O -> Glycerophosphoglycerol + H+ + Tetradecanoate (n-C14:0) | cytosol | - | NZ_CP075979_1_1121 | -
LPLIPAL2G141: Lysophospholipase L2 (2-acylglycerophosphoglycerol, n-C14:1) | 2-Acyl-sn-glycero-3-phosphoglycerol (n-C14:1) + H2O -> Glycerophosphoglycerol + H+ + Tetradecenoate (n-C14:1) | cytosol | - | NZ_CP075979_1_1121 | -
LPLIPAL2G160: Lysophospholipase L2 (2-acylglycerophosphoglycerol, n-C16:0) | 2-Acyl-sn-glycero-3-phosphoglycerol (n-C16:0) + H2O -> Glycerophosphoglycerol + H+ + Hexadecanoate (n-C16:0) | cytosol | - | NZ_CP075979_1_1121 | -
LPLIPAL2G161: Lysophospholipase L2 (2-acylglycerophosphoglycerol, n-C16:1) | 2-Acyl-sn-glycero-3-phosphoglycerol (n-C16:1) + H2O -> Glycerophosphoglycerol + H+ + Hexadecenoate (n-C16:1) | cytosol | - | NZ_CP075979_1_1121 | -
LPLIPAL2G180: Lysophospholipase L2 (2-acylglycerophosphoglycerol, n-C18:0) | 2-Acyl-sn-glycero-3-phosphoglycerol (n-C18:0) + H2O -> Glycerophosphoglycerol + H+ + Octadecanoate (n-C18:0) | cytosol | - | NZ_CP075979_1_1121 | -
LPLIPAL2G181: Lysophospholipase L2 (2-acylglycerophosphoglycerol, n-C18:1) | 2-Acyl-sn-glycero-3-phosphoglycerol (n-C18:1) + H2O -> Glycerophosphoglycerol + H+ + Octadecenoate (n-C18:1) | cytosol | - | NZ_CP075979_1_1121 | -
PAPA120pp: Phosphatidate phosphatase (periplasmic, n-C12:0) | H2O + 1,2-didodecanoyl-sn-glycerol 3-phosphate -> 1,2-Diacyl-sn-glycerol (didodecanoyl, n-C12:0) + Phosphate | periplasm | - | - | -
PAPA140pp: Phosphatidate phosphatase (periplasmic, n-C14:0) | H2O + 1,2-ditetradecanoyl-sn-glycerol 3-phosphate -> 1,2-Diacyl-sn-glycerol (ditetradecanoyl, n-C14:0) + Phosphate | periplasm | - | - | -
PAPA141pp: Phosphatidate phosphatase (periplasmic, n-C14:1) | H2O + 1,2-ditetradec-7-enoyl-sn-glycerol 3-phosphate -> 1,2-Diacyl-sn-glycerol (ditetradec-7-enoyl, n-C14:1) + Phosphate | periplasm | - | - | -
PAPA160pp: Phosphatidate phosphatase (periplasmic, n-C16:0) | H2O + 1,2-dihexadecanoyl-sn-glycerol 3-phosphate -> 1,2-Diacyl-sn-glycerol (dihexadecanoyl, n-C16:0) + Phosphate | periplasm | 3.1.3.4 | - | -
PAPA161pp: Phosphatidate phosphatase (periplasmic, n-C16:1) | H2O + 1,2-dihexadec-9-enoyl-sn-glycerol 3-phosphate -> 1,2-Diacyl-sn-glycerol (dihexadec-9-enoyl, n-C16:1) + Phosphate | periplasm | - | - | -
PAPA180pp: Phosphatidate phosphatase (periplasmic, n-C18:0) | H2O + 1,2-dioctadecanoyl-sn-glycerol 3-phosphate -> 1,2-Diacyl-sn-glycerol (dioctadecanoyl, n-C18:0) + Phosphate | periplasm | - | - | -
PAPA181pp: Phosphatidate phosphatase (periplasmic, n-C18:1) | H2O + 1,2-dioctadec-11-enoyl-sn-glycerol 3-phosphate -> 1,2-Diacyl-sn-glycerol (dioctadec-11-enoyl, n-C18:1) + Phosphate | periplasm | - | - | -
PGPP120pp: Phosphatidylglycerol phosphate phosphatase (periplasm, n-C14:0) | H2O + Phosphatidylglycerophosphate (didodecanoyl, n-C12:0) -> Phosphatidylglycerol (didodecanoyl, n-C12:0) + Phosphate | periplasm | 3.1.3.27 | - | -
PLIPA1G120pp: Phospholipase A1 (phosphatidylglycerol, n-C12:0) (periplasm) | H2O + Phosphatidylglycerol (didodecanoyl, n-C12:0) -> 2-Acyl-sn-glycero-3-phosphoglycerol (n-C12:0) + Dodecanoate (n-C12:0) + H+ | periplasm | - | - | -
PGPP140pp: Phosphatidylglycerol phosphate phosphatase (periplasm, n-C14:0) | H2O + Phosphatidylglycerophosphate (ditetradecanoyl, n-C14:0) -> Phosphatidylglycerol (ditetradecanoyl, n-C14:0) + Phosphate | periplasm | - | - | -
PLIPA1G140pp: Phospholipase A1 (phosphatidylglycerol, n-C14:0) (periplasm) | H2O + Phosphatidylglycerol (ditetradecanoyl, n-C14:0) -> 2-Acyl-sn-glycero-3-phosphoglycerol (n-C14:0) + H+ + Tetradecanoate (n-C14:0) | periplasm | - | - | -
PGPP141pp: Phosphatidylglycerol phosphate phosphatase (periplasm, n-C14:1) | H2O + Phosphatidylglycerophosphate (ditetradec-7-enoyl, n-C14:1) -> Phosphatidylglycerol (ditetradec-7-enoyl, n-C14:1) + Phosphate | periplasm | - | - | -
PLIPA1G141pp: Phospholipase A1 (phosphatidylglycerol, n-C14:1) (periplasm) | H2O + Phosphatidylglycerol (ditetradec-7-enoyl, n-C14:1) -> 2-Acyl-sn-glycero-3-phosphoglycerol (n-C14:1) + H+ + Tetradecenoate (n-C14:1) | periplasm | - | - | -
PGPP160pp: Phosphatidylglycerol phosphate phosphatase (periplasm, n-C16:0) | H2O + Phosphatidylglycerophosphate (dihexadecanoyl, n-C16:0) -> Phosphatidylglycerol (dihexadecanoyl, n-C16:0) + Phosphate | periplasm | 3.1.3.27 | - | -
PLIPA1G160pp: Phospholipase A1 (phosphatidylglycerol, n-C16:0) (periplasm) | H2O + Phosphatidylglycerol (dihexadecanoyl, n-C16:0) -> 2-Acyl-sn-glycero-3-phosphoglycerol (n-C16:0) + H+ + Hexadecanoate (n-C16:0) | periplasm | - | - | -
PGPP161pp: Phosphatidylglycerol phosphate phosphatase (periplasm, n-C16:1) | H2O + Phosphatidylglycerophosphate (dihexadec-9-enoyl, n-C16:1) -> Phosphatidylglycerol (dihexadec-9-enoyl, n-C16:1) + Phosphate | periplasm | 3.1.3.27 | - | -
PLIPA1G161pp: Phospholipase A1 (phosphatidylglycerol, n-C16:1) (periplasm) | H2O + Phosphatidylglycerol (dihexadec-9-enoyl, n-C16:1) -> 2-Acyl-sn-glycero-3-phosphoglycerol (n-C16:1) + H+ + Hexadecenoate (n-C16:1) | periplasm | - | - | -
PGPP180pp: Phosphatidylglycerol phosphate phosphatase (periplasm, n-C18:0) | H2O + Phosphatidylglycerophosphate (dioctadecanoyl, n-C18:0) -> Phosphatidylglycerol (dioctadecanoyl, n-C18:0) + Phosphate | periplasm | 3.1.3.27 | - | -
PLIPA1G180pp: Phospholipase A1 (phosphatidylglycerol, n-C18:0) (periplasm) | H2O + Phosphatidylglycerol (dioctadecanoyl, n-C18:0) -> 2-Acyl-sn-glycero-3-phosphoglycerol (n-C18:0) + H+ + Octadecanoate (n-C18:0) | periplasm | - | - | -
PGPP181pp: Phosphatidylglycerol phosphate phosphatase (periplasm, n-C18:1) | H2O + Phosphatidylglycerophosphate (dioctadec-11-enoyl, n-C18:1) -> Phosphatidylglycerol (dioctadec-11-enoyl, n-C18:1) + Phosphate | periplasm | 3.1.3.27 | - | -
PLIPA1G181pp: Phospholipase A1 (phosphatidylglycerol, n-C18:1) (periplasm) | H2O + Phosphatidylglycerol (dioctadec-11-enoyl, n-C18:1) -> 2-Acyl-sn-glycero-3-phosphoglycerol (n-C18:1) + H+ + Octadecenoate (n-C18:1) | periplasm | - | - | -
PLIPA1E120pp: Phospholipase A1 (phosphatidylethanolamine, n-C12:0) (periplasm) | H2O + Phosphatidylethanolamine (didodecanoyl, n-C12:0) -> 2-Acyl-sn-glycero-3-phosphoethanolamine (n-C12:0) + Dodecanoate (n-C12:0) + H+ | periplasm | - | - | -
PLIPA1E140pp: Phospholipase A1 (phosphatidylethanolamine, n-C14:0) (periplasm) | H2O + Phosphatidylethanolamine (ditetradecanoyl, n-C14:0) -> 2-Acyl-sn-glycero-3-phosphoethanolamine (n-C14:0) + H+ + Tetradecanoate (n-C14:0) | periplasm | - | - | -
PLIPA1E141pp: Phospholipase A1 (phosphatidylethanolamine, n-C14:1) (periplasm) | H2O + Phosphatidylethanolamine (ditetradec-7-enoyl, n-C14:1) -> 2-Acyl-sn-glycero-3-phosphoethanolamine (n-C14:1) + H+ + Tetradecenoate (n-C14:1) | periplasm | - | - | -
PLIPA1E160pp: Phospholipase A1 (phosphatidylethanolamine, n-C16:0) (periplasm) | H2O + Phosphatidylethanolamine (dihexadecanoyl, n-C16:0) -> 2-Acyl-sn-glycero-3-phosphoethanolamine (n-C16:0) + H+ + Hexadecanoate (n-C16:0) | periplasm | 3.1.1.32 | - | -
PLIPA1E161pp: Phospholipase A1 (phosphatidylethanolamine, n-C16:1) (periplasm) | H2O + Phosphatidylethanolamine (dihexadec-9enoyl, n-C16:1) -> 2-Acyl-sn-glycero-3-phosphoethanolamine (n-C16:1) + H+ + Hexadecenoate (n-C16:1) | periplasm | - | - | -
PLIPA1E180pp: Phospholipase A1 (phosphatidylethanolamine, n-C18:0) (periplasm) | H2O + Phosphatidylethanolamine (dioctadecanoyl, n-C18:0) -> 2-Acyl-sn-glycero-3-phosphoethanolamine (n-C18:0) + H+ + Octadecanoate (n-C18:0) | periplasm | 3.1.1.32 | - | -
PLIPA1E181pp: Phospholipase A1 (phosphatidylethanolamine, n-C18:1) (periplasm) | H2O + Phosphatidylethanolamine (dioctadec-11-enoyl, n-C18:1) -> 2-Acyl-sn-glycero-3-phosphoethanolamine (n-C18:1) + H+ + Octadecenoate (n-C18:1) | periplasm | - | - | -

Genes: NZ_CP075979_1_1486, NZ_CP075979_1_1582, NZ_CP075979_1_2160, NZ_CP075979_1_2204, NZ_CP075979_1_1865, NZ_CP075979_1_1901, NZ_CP075979_1_2731, NZ_CP075979_1_437, NZ_CP075979_1_1121, NZ_CP075979_1_2176, NZ_CP075979_1_1855, NZ_CP075979_1_31, NZ_CP075979_1_1496